One subsystem of 698950.3 (emmamglass/bacterialvaginosis_interactions), a genome-scale metabolic model of Gardnerella vaginalis 284V: 14 reactions and 9 genes.
The model file names no subsystems; reactions are grouped by the subsystem or pathway that their identifiers have in BiGG, VMH, KEGG or MetaCyc, so a group may be only a fragment of its pathway.
Identifiers like lpil:LIP_0154 are KEGG genes, often of other species, which seem to stand in for this genome's matching genes.

1. 5-Formyltetrahydrofolate Cyclo-Ligase, EC 6.3.3.2
   5-Formyltetrahydrofolate + ATP → ADP + Phosphate + 5-10-Methenyltetrahydrofolate  (cytosol)
   Genes: lpil:LIP_0154

2. Methenyltetrahydrofolate Cyclohydrolase, EC 3.5.4.9
   H+ + 10-Formyltetrahydrofolate ⇌ 5-10-Methenyltetrahydrofolate + H2O  (cytosol)
   Genes: gvg:HMPREF0421_20985

3. Methylenetetrahydrofolate Dehydrogenase (Nadp+), EC 1.5.1.5
   NADPH + 5-10-Methenyltetrahydrofolate ⇌ 5-10-Methylenetetrahydrofolate + NADP  (cytosol)
   Genes: gvg:HMPREF0421_20985

4. 5-Methyltetrahydrofolate:Nad+ Oxidoreductase, EC 1.5.1.20
   NADH + H+ + 5-10-Methylenetetrahydrofolate ⇌ NAD + 5-Methyltetrahydrofolate  (cytosol)
   Genes: gvh:HMPREF9231_0818

5. 5,10-methylenetetrahydrofolate reductase (FADH)-(NADP), EC 1.5.1.20
   NADPH + H+ + 5-10-Methylenetetrahydrofolate ⇌ NADP + 5-Methyltetrahydrofolate  (cytosol)
   Genes: gvh:HMPREF9231_0818

6. N2-Formyl-N1-(5-phospho-D-ribosyl)glycinamide formyltransferase, EC 2.1.2.2
   N-Formyl-GAR + 2 H+ + Tetrahydrofolate ⇌ GAR + H2O + 5-10-Methenyltetrahydrofolate  (cytosol)
   Genes: gvh:HMPREF9231_0696

7. Formate--Tetrahydrofolate Ligase, EC 6.3.4.3
   Formate + ATP + Tetrahydrofolate ⇌ ADP + Phosphate + 10-Formyltetrahydrofolate  (cytosol)
   Genes: gvg:HMPREF0421_20275

8. 10-Formyltetrahydrofolate:L-methionyl-tRNA N-formyltransferase, EC 2.1.2.9
   L-Methionyl-tRNA + 10-Formyltetrahydrofolate ⇌ N-Formylmethionyl-tRNA + H+ + Tetrahydrofolate  (cytosol)
   Genes: tmr:Tmar_0918 or thep:DYI95_004580 or gvh:HMPREF9231_0777

9. 5,6,7,8-Tetrahydrofolate:Nadp+ Oxidoreductase, EC 1.5.1.3
   Folate + 2 NADPH + 2 H+ ⇌ 2 NADP + Tetrahydrofolate  (cytosol)
   Genes: gvg:HMPREF0421_20548

10. 5,6,7,8-tetrahydrofolate:NADP+ oxidoreductase, EC 1.5.1.3
   NADP + Tetrahydrofolate ⇌ NADPH + H+ + Dihydrofolate  (cytosol)
   Genes: gvg:HMPREF0421_20548

11. Dihydrofolate:NAD+ oxidoreductase, EC 1.5.1.3
   NAD + Dihydrofolate ⇌ NADH + H+ + Folate  (cytosol)
   Genes: gvg:HMPREF0421_20548

12. 5,6,7,8-Tetrahydrofolate:NAD+ oxidoreductase, EC 1.5.1.3
   2 NAD + Tetrahydrofolate ⇌ 2 NADH + 2 H+ + Folate  (cytosol)
   Genes: gvg:HMPREF0421_20548

13. Dihydrofolate:NADP+ oxidoreductase, EC 1.5.1.3
   NADP + Dihydrofolate ⇌ NADPH + H+ + Folate  (cytosol)
   Genes: gvg:HMPREF0421_20548

14. 5,6,7,8-Tetrahydrofolate:NAD+ oxidoreductase, EC 1.5.1.3
   NADH + H+ + Dihydrofolate ⇌ NAD + Tetrahydrofolate  (cytosol)
   Genes: gvg:HMPREF0421_20548

Subsystem: One carbon pool by folate